A KEGG organism pathway
Organism: Actibacterium sp. EMB200-NS6 (Prokaryotes > Bacteria > Alphaproteobacteria > Actibacterium)
Projected from a reference pathway through KEGG orthologs, so not all of it need apply to this organism.
Only part of this genome's gene assignments is listed here. (part 7 of 8)

[Further reactions]
- beta-D-Glucose <=> beta-D-Glucose 6-phosphate. ATP + beta-D-Glucose <=> ADP + beta-D-Glucose 6-phosphate (R01600, EC 2.7.1.2). Catalysed by glucokinase: TQ29_07615.
- CTP <=> CMP. CTP + H2O <=> CMP + Diphosphate (R00515, EC 3.6.1.9). Catalysed by nucleoside triphosphate diphosphatase: TQ29_08320.
- CMP <=> Cytidine. CMP + H2O <=> Cytidine + Orthophosphate (R00511, EC 3.1.3.5). Catalysed by 5'/3'-nucleotidase: TQ29_06505; 5'-nucleotidase / UDP-sugar diphosphatase: TQ29_04440.
- Cytidine <=> Uridine. Cytidine + H2O <=> Uridine + Ammonia (R01878, EC 3.5.4.5). Catalysed by cytidine deaminase: TQ29_04320.
- Uracil <=> Cytosine. Cytosine + H2O <=> Uracil + Ammonia (R00974, EC 3.5.4.1). Catalysed by cytosine/creatinine deaminase: TQ29_04140, TQ29_09695, TQ29_11480.
- Uracil <=> Pseudouridine 5'-phosphate. Uracil + D-Ribose 5-phosphate <=> Pseudouridine 5'-phosphate + H2O (R01055, EC 4.2.1.70). Catalysed by pseudouridylate synthase: TQ29_08800.
- CDP <=> CMP. ATP + CMP <=> ADP + CDP (R00512, EC 2.7.4.25). Catalysed by CMP/dCMP kinase: TQ29_03745.
- dCTP <=> dUTP. dCTP + H2O <=> dUTP + Ammonia (R02325, EC 3.5.4.13). Catalysed by dCTP deaminase: TQ29_07665.
- dUDP <=> dUMP. ATP + dUMP <=> ADP + dUDP (R02098, EC 2.7.4.9). Catalysed by dTMP kinase: TQ29_11520.
- (S)-5-Amino-3-oxohexanoic acid <=> L-3-Aminobutyryl-CoA. (S)-5-Amino-3-oxohexanoic acid + Acetyl-CoA <=> L-3-Aminobutyryl-CoA + Acetoacetate (R10564, EC 2.3.1.247). Catalysed by 3-keto-5-aminohexanoate cleavage enzyme: TQ29_05800.
- D-Lysine <=> 6-Amino-2-oxohexanoate. D-Lysine + 2-Oxo acid <=> 6-Amino-2-oxohexanoate + D-Amino acid (R02851, EC 2.6.1.21). Catalysed by D-alanine transaminase: TQ29_15140.
- L-Serine <=> 5,10-Methylenetetrahydromethanopterin. L-Serine + 5,6,7,8-Tetrahydromethanopterin <=> 5,10-Methylenetetrahydromethanopterin + Glycine + H2O (R09099, EC 2.1.2.1). Catalysed by glycine hydroxymethyltransferase: glyA.
- N-Acetyl-D-glucosamine <=> N-Acetyl-alpha-D-glucosamine 1-phosphate. N-Acetyl-D-glucosamine + ATP <=> N-Acetyl-alpha-D-glucosamine 1-phosphate + ADP (R08968, EC 2.7.1.162, 2.7.1.-). Catalysed by N-acetylmuramate 1-kinase: TQ29_00090.
- Chitobiose <=> N-Acetyl-D-glucosamine. Chitobiose + H2O <=> 2 N-Acetyl-D-glucosamine (R00022, EC 3.2.1.52). Catalysed by beta-N-acetylhexosaminidase: TQ29_07645.
- Uroporphyrinogen I <=> Coproporphyrinogen I. Uroporphyrinogen I <=> Coproporphyrinogen I + 4 CO2 (R04972, EC 4.1.1.37). Catalysed by uroporphyrinogen decarboxylase: TQ29_14810.
- Heme <=> Heme O. Heme + H2O + trans,trans-Farnesyl diphosphate <=> Heme O + Diphosphate (R07411, EC 2.5.1.141). Catalysed by heme o synthase: TQ29_05460.
- Heme O <=> Heme A. Heme O + H2O + 2 Acceptor <=> Heme A + 2 Reduced acceptor (R07412, EC 1.17.99.9). Catalysed by heme a synthase: TQ29_09455.
- Hydroxyproline <=> L-1-Pyrroline-3-hydroxy-5-carboxylate. Hydroxyproline + NAD+ <=> L-1-Pyrroline-3-hydroxy-5-carboxylate + NADH + H+ (R03291, EC 1.5.1.2). Catalysed by pyrroline-5-carboxylate reductase: TQ29_03335.
- Hydroxyproline <=> L-1-Pyrroline-3-hydroxy-5-carboxylate. Hydroxyproline + NADP+ <=> L-1-Pyrroline-3-hydroxy-5-carboxylate + NADPH + H+ (R03293, EC 1.5.1.2). Catalysed by pyrroline-5-carboxylate reductase: TQ29_03335.
- alpha-D-Ribose 1-phosphate <=> D-Ribose 5-phosphate (R01057, EC 5.4.2.2, 5.4.2.7). Catalysed by phosphoglucomutase: TQ29_12860; phosphopentomutase: TQ29_04330.
- UMP <=> UTP. UTP + H2O <=> UMP + Diphosphate (R00662, EC 3.6.1.9). Catalysed by nucleoside triphosphate diphosphatase: TQ29_08320.
- UMP <=> Uridine. UMP + H2O <=> Uridine + Orthophosphate (R00963, EC 3.1.3.5). Catalysed by 5'/3'-nucleotidase: TQ29_06505; 5'-nucleotidase / UDP-sugar diphosphatase: TQ29_04440.
- UMP <=> Uracil. UMP + Diphosphate <=> Uracil + 5-Phospho-alpha-D-ribose 1-diphosphate (R00966, EC 2.4.2.9). Catalysed by uracil phosphoribosyltransferase: TQ29_04340.
- Thiamin diphosphate <=> Thiamin triphosphate. Thiamin diphosphate + ADP <=> Thiamin triphosphate + AMP (R11319, EC 2.7.4.3). Catalysed by adenylate kinase: TQ29_02040.
- Inositol 1-phosphate <=> myo-Inositol. Inositol 1-phosphate + H2O <=> myo-Inositol + Orthophosphate (R01185, EC 3.1.3.25). Catalysed by myo-inositol-1(or 4)-monophosphatase: TQ29_04075, TQ29_17030.
- Menaquinone <=> Menaquinol. Menaquinone + H+ + NADH <=> Menaquinol + NAD+ (R02964, EC 1.6.5.2). Catalysed by NAD(P)H dehydrogenase (quinone): TQ29_04150, TQ29_04155; NAD(P)H dehydrogenase (quinone): TQ29_10055; NAD(P)H dehydrogenase (quinone): TQ29_17490.
- 3,4-Dihydroxybenzoate <=> 4-Carboxy-2-hydroxymuconate semialdehyde. 3,4-Dihydroxybenzoate + Oxygen <=> 4-Carboxy-2-hydroxymuconate semialdehyde (R01632, EC 1.13.11.8). Catalysed by protocatechuate 4,5-dioxygenase, beta chain: TQ29_16210.
- 4-Hydroxybenzoate <=> 3,4-Dihydroxybenzoate. 4-Hydroxybenzoate + Oxygen + NADPH + H+ <=> 3,4-Dihydroxybenzoate + NADP+ + H2O (R01298, EC 1.14.13.2). Catalysed by p-hydroxybenzoate 3-monooxygenase: TQ29_16550.
- 2-Polyprenyl-6-methoxy-1,4-benzoquinone <=> 2-Polyprenyl-3-methyl-6-methoxy-1,4-benzoquinone. 2-Polyprenyl-6-methoxy-1,4-benzoquinone + S-Adenosyl-L-methionine <=> 2-Polyprenyl-3-methyl-6-methoxy-1,4-benzoquinone + S-Adenosyl-L-homocysteine (R08774). Catalysed by demethylmenaquinone methyltransferase / 2-methoxy-6-polyprenyl-1,4-benzoquinol methylase: ubiE.
- Links Ubiquinol and Ubiquinone. 2 Ubiquinol + Oxygen + 4 H+ <=> 2 Ubiquinone + 2 H2O + 4 H+ (R11325, EC 7.1.1.7). Catalysed by cytochrome bd ubiquinol oxidase subunit I: TQ29_13655; cytochrome bd ubiquinol oxidase subunit II: TQ29_13650.
- meso-2,6-Diaminoheptanedioate <=> UDP-N-acetylmuramoyl-L-alanyl-gamma-D-glutamyl-meso-2,6-diaminopimelate. ATP + UDP-N-acetylmuramoyl-L-alanyl-D-glutamate + meso-2,6-Diaminoheptanedioate <=> ADP + Orthophosphate + UDP-N-acetylmuramoyl-L-alanyl-gamma-D-glutamyl-meso-2,6-diaminopimelate (R02788, EC 6.3.2.13). Catalysed by UDP-N-acetylmuramoyl-L-alanyl-D-glutamate--2,6-diaminopimelate ligase: TQ29_05965.
- UDP-N-acetylmuramoyl-L-alanyl-gamma-D-glutamyl-meso-2,6-diaminopimelate <=> UDP-N-acetylmuramoyl-L-alanyl-D-glutamyl-6-carboxy-L-lysyl-D-alanyl-D-alanine. ATP + UDP-N-acetylmuramoyl-L-alanyl-gamma-D-glutamyl-meso-2,6-diaminopimelate + D-Alanyl-D-alanine <=> ADP + Orthophosphate + UDP-N-acetylmuramoyl-L-alanyl-D-glutamyl-6-carboxy-L-lysyl-D-alanyl-D-alanine (R04617, EC 6.3.2.10). Catalysed by UDP-N-acetylmuramoyl-tripeptide--D-alanyl-D-alanine ligase: TQ29_05970.
- UDP-N-acetylmuramoyl-L-alanyl-D-glutamyl-6-carboxy-L-lysyl-D-alanyl-D-alanine <=> Undecaprenyl-diphospho-N-acetylmuramoyl-L-alanyl-D-glutamyl-meso-2,6-diaminopimeloyl-D-alanyl-D-alanine. UDP-N-acetylmuramoyl-L-alanyl-D-glutamyl-6-carboxy-L-lysyl-D-alanyl-D-alanine + di-trans,poly-cis-Undecaprenyl phosphate <=> UMP + Undecaprenyl-diphospho-N-acetylmuramoyl-L-alanyl-D-glutamyl-meso-2,6-diaminopimeloyl-D-alanyl-D-alanine (R05630, EC 2.7.8.13). Catalysed by phospho-N-acetylmuramoyl-pentapeptide-transferase: mraY (TQ29_05975).
- Undecaprenyl-diphospho-N-acetylmuramoyl-L-alanyl-D-glutamyl-meso-2,6-diaminopimeloyl-D-alanyl-D-alanine <=> Undecaprenyl-diphospho-N-acetylmuramoyl-(N-acetylglucosamine)-L-alanyl-D-glutamyl-meso-2,6-diaminopimeloyl-D-alanyl-D-alanine. Undecaprenyl-diphospho-N-acetylmuramoyl-L-alanyl-D-glutamyl-meso-2,6-diaminopimeloyl-D-alanyl-D-alanine + UDP-N-acetyl-alpha-D-glucosamine <=> Undecaprenyl-diphospho-N-acetylmuramoyl-(N-acetylglucosamine)-L-alanyl-D-glutamyl-meso-2,6-diaminopimeloyl-D-alanyl-D-alanine + UDP (R05032, EC 2.4.1.227). Catalysed by UDP-N-acetylglucosamine--N-acetylmuramyl-(pentapeptide) pyrophosphoryl-undecaprenol N-acetylglucosamine transferase: TQ29_06005.
- UDP-glucose <=> D-Glucose 1-phosphate. UDP-glucose + H2O <=> UMP + D-Glucose 1-phosphate (R00287, EC 3.6.1.9). Catalysed by nucleoside triphosphate diphosphatase: TQ29_08320.
- Sucrose <=> D-Glucose + D-Fructose. Sucrose + H2O <=> D-Fructose + D-Glucose (R00801, EC 3.2.1.20). Catalysed by alpha-glucosidase: TQ29_19365.
- Sucrose <=> D-Glucose 1-phosphate. Sucrose + Orthophosphate <=> D-Fructose + D-Glucose 1-phosphate (R00803, EC 2.4.1.7). Catalysed by sucrose phosphorylase: TQ29_13560.
- alpha,alpha'-Trehalose 6-phosphate <=> alpha,alpha-Trehalose. alpha,alpha'-Trehalose 6-phosphate + H2O <=> alpha,alpha-Trehalose + Orthophosphate (R02778, EC 3.1.3.12). Catalysed by trehalose 6-phosphate phosphatase: TQ29_15730.
- D-Glucuronolactone <=> D-Glucarate. D-Glucuronolactone + NAD+ + 2 H2O <=> D-Glucarate + NADH + H+ (R02957, EC 1.2.1.3). Catalysed by aldehyde dehydrogenase (NAD+): TQ29_05675, TQ29_11680, TQ29_11935, TQ29_14555, TQ29_16845.
- O-Succinyl-L-homoserine <=> L-Homocysteine. O-Succinyl-L-homoserine + Hydrogen sulfide <=> L-Homocysteine + Succinate (R01288, EC 2.5.1.-). Catalysed by O-succinylhomoserine sulfhydrylase: TQ29_11875.
- Toluate <=> cis-1,2-Dihydroxy-4-methylcyclohexa-3,5-diene-1-carboxylate. Toluate + Oxygen + NADPH + H+ <=> cis-1,2-Dihydroxy-4-methylcyclohexa-3,5-diene-1-carboxylate + NADP+ (R05291, EC 1.14.12.-). Catalysed by benzoate/toluate 1,2-dioxygenase subunit beta: TQ29_16480.
- cis-1,2-Dihydroxy-4-methylcyclohexa-3,5-diene-1-carboxylate <=> 4-Methylcatechol. cis-1,2-Dihydroxy-4-methylcyclohexa-3,5-diene-1-carboxylate + NADP+ <=> 4-Methylcatechol + CO2 + NADPH + H+ (R05293, EC 1.3.1.67). Catalysed by dihydroxycyclohexadiene carboxylate dehydrogenase: benD.
- Indole-3-acetaldehyde <=> Indole-3-acetate. Indole-3-acetaldehyde + NAD+ + H2O <=> Indole-3-acetate + NADH + H+ (R02678, EC 1.2.1.3). Catalysed by aldehyde dehydrogenase (NAD+): TQ29_05675, TQ29_11680, TQ29_11935, TQ29_14555, TQ29_16845.
- (Indol-3-yl)acetamide <=> Indole-3-acetate. (Indol-3-yl)acetamide + H2O <=> Indole-3-acetate + Ammonia (R03096, EC 3.5.1.4). Catalysed by amidase: TQ29_10210, TQ29_10215, TQ29_11630, TQ29_16050.
- 3,4-Dihydroxyphenylacetaldehyde <=> 3,4-Dihydroxyphenylacetate. 3,4-Dihydroxyphenylacetaldehyde + NAD+ + H2O <=> 3,4-Dihydroxyphenylacetate + NADH + H+ (R03300, EC 1.2.1.39). Catalysed by phenylacetaldehyde dehydrogenase: TQ29_05645.
- 3-Hydroxyanthranilate <=> Cinnavalininate. 2 3-Hydroxyanthranilate + 4 Oxygen <=> Cinnavalininate + 2 Superoxide + 2 Hydrogen peroxide + 2 H+ (R02670, EC 1.11.1.6). Catalysed by catalase: TQ29_09140, TQ29_09330.
- Nicotinate D-ribonucleotide <=> Nicotinate. Nicotinate D-ribonucleotide + Diphosphate + ADP + Orthophosphate <=> Nicotinate + 5-Phospho-alpha-D-ribose 1-diphosphate + ATP + H2O + H+ (R01724, EC 6.3.4.21). Catalysed by nicotinate phosphoribosyltransferase: TQ29_01045.
- Nicotinate <=> Nicotinamide. Nicotinamide + H2O <=> Nicotinate + Ammonia (R01268, EC 3.5.1.19). Catalysed by nicotinamidase/pyrazinamidase: TQ29_01040.
- Nicotinate D-ribonucleotide <=> Deamino-NAD+. Deamino-NAD+ + H2O <=> AMP + Nicotinate D-ribonucleotide (R03004, EC 3.6.1.22, 3.6.1.9). Catalysed by NAD+ diphosphatase: TQ29_14960; nucleoside triphosphate diphosphatase: TQ29_08320.
- Nicotinate D-ribonucleotide <=> Nicotinate D-ribonucleoside. Nicotinate D-ribonucleotide + H2O <=> Nicotinate D-ribonucleoside + Orthophosphate (R03346, EC 3.1.3.5). Catalysed by 5'/3'-nucleotidase: TQ29_06505; 5'-nucleotidase / UDP-sugar diphosphatase: TQ29_04440.
- Nicotinate D-ribonucleoside <=> Nicotinate. Nicotinate D-ribonucleoside + Orthophosphate <=> Nicotinate + alpha-D-Ribose 1-phosphate + H+ (R02295, EC 2.4.2.1). Catalysed by purine-nucleoside phosphorylase: TQ29_02495.
- NAD+ <=> NADP+. ATP + NAD+ <=> ADP + NADP+ (R00104, EC 2.7.1.23). Catalysed by NAD+ kinase: TQ29_04295.
- NAD+ <=> NADP+. NADPH + NAD+ + H+ <=> NADP+ + NADH + H+ (R13176, EC 7.1.1.1). Catalysed by proton-translocating NAD(P)+ transhydrogenase subunit alpha: TQ29_06215; proton-translocating NAD(P)+ transhydrogenase subunit beta: pntB (TQ29_06220).
- dGDP <=> dGTP. dGTP + Pyruvate <=> dGDP + Phosphoenolpyruvate (R01858, EC 2.7.1.40). Catalysed by pyruvate kinase: TQ29_15115.
- dGDP <=> dGMP. ATP + dGMP <=> ADP + dGDP (R02090, EC 2.7.4.8). Catalysed by guanylate kinase: TQ29_08730.
- dCDP <=> dCMP. ATP + dCMP <=> ADP + dCDP (R01665, EC 2.7.4.25). Catalysed by CMP/dCMP kinase: TQ29_03745.
- GDP-mannose <=> GDP-D-mannuronate. GDP-mannose + H2O + 2 NAD+ <=> GDP-D-mannuronate + 2 NADH + 2 H+ (R00880, EC 1.1.1.132). Catalysed by GDP-mannose 6-dehydrogenase: TQ29_00725.
- 2-(alpha-D-Mannosyl)-3-phosphoglycerate <=> 2-O-(alpha-D-Mannosyl)-D-glycerate. 2-(alpha-D-Mannosyl)-3-phosphoglycerate + H2O <=> 2-O-(alpha-D-Mannosyl)-D-glycerate + Orthophosphate (R05790, EC 3.1.3.70). Catalysed by mannosyl-3-phosphoglycerate phosphatase: TQ29_04100.
- L-Alanine <=> Pyruvate. L-Alanine + NAD+ + H2O <=> Pyruvate + Ammonia + NADH + H+ (R00396, EC 1.4.1.1). Catalysed by alanine dehydrogenase: TQ29_15075.
- L-Alanine <=> D-Alanine (R00401, EC 5.1.1.1). Catalysed by alanine racemase: TQ29_06545.
- (1R,6S)-1,6-Dihydroxycyclohexa-2,4-diene-1-carboxylate <=> Benzoate. Benzoate + NADPH + H+ + Oxygen <=> (1R,6S)-1,6-Dihydroxycyclohexa-2,4-diene-1-carboxylate + NADP+ (R05622, EC 1.14.12.10). Catalysed by benzoate/toluate 1,2-dioxygenase subunit beta: TQ29_16480.
- 2,3-Dihydroxytoluene <=> 2-Hydroxy-6-keto-2,4-heptadienoate. 2,3-Dihydroxytoluene + Oxygen <=> 2-Hydroxy-6-keto-2,4-heptadienoate (R04089, EC 1.13.11.2). Catalysed by catechol 2,3-dioxygenase: TQ29_19100; catechol 2,3-dioxygenase: TQ29_02580.
- Formate <=> CO2. Formate + NAD+ <=> H+ + CO2 + NADH (R00519, EC 1.17.1.9). Catalysed by formate dehydrogenase major subunit: TQ29_11095; formate dehydrogenase subunit delta: TQ29_11105; formate dehydrogenase subunit gamma: TQ29_11085.
- 4-Guanidinobutanamide <=> 4-Guanidinobutanoate. 4-Guanidinobutanamide + H2O <=> 4-Guanidinobutanoate + Ammonia (R03180, EC 3.5.1.4). Catalysed by amidase: TQ29_10210, TQ29_10215, TQ29_11630, TQ29_16050.
- D-Arginine <=> 5-Guanidino-2-oxopentanoate. D-Arginine + 2-Oxo acid <=> 5-Guanidino-2-oxopentanoate + D-Amino acid (R02924, EC 2.6.1.21). Catalysed by D-alanine transaminase: TQ29_15140.
- Indole <=> L-Tryptophan. L-Serine + Indole <=> L-Tryptophan + H2O (R00674, EC 4.2.1.20). Catalysed by tryptophan synthase alpha chain: trpA; tryptophan synthase beta chain: TQ29_03780.
- Pyridoxal phosphate <=> Pyridoxamine phosphate. Pyridoxamine phosphate + H2O + Oxygen <=> Pyridoxal phosphate + Ammonia + Hydrogen peroxide (R00277, EC 1.4.3.5). Catalysed by pyridoxamine 5'-phosphate oxidase: TQ29_10535.
- O-Phospho-L-serine <=> L-Cysteine. O-Phospho-L-serine + Hydrogen sulfide <=> L-Cysteine + Orthophosphate (R07274, EC 2.5.1.47). Catalysed by cysteine synthase: TQ29_12260.
- Thiamine <=> 5-(2-Hydroxyethyl)-4-methylthiazole + 4-Amino-5-hydroxymethyl-2-methylpyrimidine. Thiamine + H2O <=> 4-Amino-5-hydroxymethyl-2-methylpyrimidine + 5-(2-Hydroxyethyl)-4-methylthiazole + H+ (R02133, EC 3.5.99.2). Catalysed by thiaminase (transcriptional activator TenA): TQ29_09745.
- 4-Amino-5-aminomethyl-2-methylpyrimidine <=> 4-Amino-5-hydroxymethyl-2-methylpyrimidine. 4-Amino-5-aminomethyl-2-methylpyrimidine + H2O <=> 4-Amino-5-hydroxymethyl-2-methylpyrimidine + Ammonia (R09993, EC 3.5.99.2). Catalysed by thiaminase (transcriptional activator TenA): TQ29_09745.
- Androstenedione <=> Androsta-1,4-diene-3,17-dione. Androstenedione + Acceptor <=> Androsta-1,4-diene-3,17-dione + Reduced acceptor (R09884, EC 1.3.99.4). Catalysed by 3-oxosteroid 1-dehydrogenase: TQ29_17615.
- 3-Hydroxy-9,10-secoandrosta-1,3,5(10)-triene-9,17-dione <=> 3,4-Dihydroxy-9,10-secoandrosta-1,3,5(10)-triene-9,17-dione. 3-Hydroxy-9,10-secoandrosta-1,3,5(10)-triene-9,17-dione + Reduced FMN + Oxygen <=> 3,4-Dihydroxy-9,10-secoandrosta-1,3,5(10)-triene-9,17-dione + FMN + H2O (R09819, EC 1.14.14.12). Catalysed by 3-hydroxy-9,10-secoandrosta-1,3,5(10)-triene-9,17-dione monooxygenase: TQ29_17545.
- 3-Hydroxy-5,9,17-trioxo-4,5:9,10-disecoandrosta-1(10),2-dien-4-oate <=> 3-[(3aS,4S,7aS)-7a-Methyl-1,5-dioxo-octahydro-1H-inden-4-yl]propanoate. 3-Hydroxy-5,9,17-trioxo-4,5:9,10-disecoandrosta-1(10),2-dien-4-oate + H2O <=> 3-[(3aS,4S,7aS)-7a-Methyl-1,5-dioxo-octahydro-1H-inden-4-yl]propanoate + (2Z,4Z)-2-Hydroxyhexa-2,4-dienoate (R09883, EC 3.7.1.17). Catalysed by 4,5:9,10-diseco-3-hydroxy-5,9,17-trioxoandrosta-1(10),2-diene-4-oate hydrolase: TQ29_16150.
- Thymine <=> Thymidine. Thymidine + Orthophosphate <=> Thymine + 2-Deoxy-D-ribose 1-phosphate (R01570, EC 2.4.2.4). Catalysed by thymidine phosphorylase: TQ29_04325.
- Thymidine <=> dTMP. ATP + Thymidine <=> ADP + dTMP (R01567, EC 2.7.1.21). Catalysed by thymidine kinase: TQ29_03355.
- dTTP <=> dTMP. dTTP + H2O <=> dTMP + Diphosphate (R11323, EC 3.6.1.9). Catalysed by nucleoside triphosphate diphosphatase: TQ29_08320.
- Thymidine <=> dTMP. dTMP + H2O <=> Thymidine + Orthophosphate (R01569, EC 3.1.3.5, 3.1.3.89). Catalysed by 5'/3'-nucleotidase: TQ29_06505; 5'-nucleotidase: TQ29_00055; 5'-nucleotidase / UDP-sugar diphosphatase: TQ29_04440.
- 3-Hydroxypimeloyl-CoA <=> 3-Oxopimeloyl-CoA. 3-Hydroxypimeloyl-CoA + NAD+ <=> 3-Oxopimeloyl-CoA + NADH + H+ (R05305, EC 1.1.1.35). Catalysed by 3-hydroxyacyl-CoA dehydrogenase / enoyl-CoA hydratase / 3-hydroxybutyryl-CoA epimerase: TQ29_04365, TQ29_17695; 3-hydroxyacyl-CoA dehydrogenase: TQ29_12955, TQ29_18110.
- 3-Oxopimeloyl-CoA <=> Glutaryl-CoA. 3-Oxopimeloyl-CoA + CoA <=> Glutaryl-CoA + Acetyl-CoA (R05586, EC 2.3.1.16). Catalysed by acetyl-CoA acyltransferase: TQ29_18105.
- Biotin <=> Biotinyl-5'-AMP. ATP + Biotin <=> Diphosphate + Biotinyl-5'-AMP (R01074, EC 6.3.4.15). Catalysed by BirA family transcriptional regulator, biotin operon repressor / biotin---[acetyl-CoA-carboxylase] ligase: TQ29_06415.
- Biotinyl-5'-AMP <=> Holo-[carboxylase]. Biotinyl-5'-AMP + Apo-[carboxylase] <=> AMP + Holo-[carboxylase] (R05145, EC 6.3.4.15). Catalysed by BirA family transcriptional regulator, biotin operon repressor / biotin---[acetyl-CoA-carboxylase] ligase: TQ29_06415.
- (S)-Allantoin <=> (R)(-)-Allantoin (R03925, EC 5.1.99.3). Catalysed by allantoin racemase: TQ29_13810.
- (S)-Ureidoglycine <=> (S)-Ureidoglycolate. (S)-Ureidoglycine + H2O <=> (S)-Ureidoglycolate + Ammonia (R05554, EC 3.5.3.26). Catalysed by (S)-ureidoglycine aminohydrolase: TQ29_13630.
- (S)-Ureidoglycolate <=> Urea. (S)-Ureidoglycolate <=> Glyoxylate + Urea (R00776, EC 4.3.2.3). Catalysed by ureidoglycolate lyase: TQ29_13635.
- Urea-1-carboxylate <=> CO2. Urea-1-carboxylate + H2O <=> 2 CO2 + 2 Ammonia (R00005, EC 3.5.1.54). Catalysed by allophanate hydrolase: TQ29_04930.
- Urea <=> HCO3-. Urea + 2 H2O <=> HCO3- + 2 Ammonia (R13420, EC 3.5.1.5). Catalysed by urease subunit alpha: ureC (TQ29_06590); urease subunit beta: ureB (TQ29_06575); urease subunit gamma: ureA (TQ29_06570).
- HCO3- <=> CO2. HCO3- + H+ <=> CO2 + H2O (R10092, EC 4.2.1.1). Catalysed by carbonic anhydrase: TQ29_01335, TQ29_17850.
- Maltose <=> D-Glucose. Maltose + H2O <=> 2 D-Glucose (R00028, EC 3.2.1.20). Catalysed by alpha-glucosidase: TQ29_19365.
- 4a-Hydroxytetrahydrobiopterin <=> Dihydrobiopterin. 4a-Hydroxytetrahydrobiopterin <=> Dihydrobiopterin + H2O (R04734, EC 4.2.1.96). Catalysed by 4a-hydroxytetrahydrobiopterin dehydratase: TQ29_01495.
- Reduced FMN <=> FMN. Reduced FMN + NADP+ <=> FMN + NADPH + H+ (R05706, EC 1.5.1.38). Catalysed by FMN reductase: TQ29_17645.
- S-(Hydroxymethyl)glutathione <=> S-Formylglutathione. S-(Hydroxymethyl)glutathione + NAD+ <=> S-Formylglutathione + NADH + H+ (R06983, EC 1.1.1.284). Catalysed by S-(hydroxymethyl)glutathione dehydrogenase / alcohol dehydrogenase: TQ29_04545.
- S-Formylglutathione <=> Formate. S-Formylglutathione + H2O <=> Formate + Glutathione (R00527, EC 3.1.2.12). Catalysed by S-formylglutathione hydrolase: TQ29_01370.
- N-Methyl-L-glutamate <=> Formaldehyde. N-Methyl-L-glutamate + Acceptor + H2O <=> L-Glutamate + Formaldehyde + Reduced acceptor (R00609, EC 1.5.99.5). Catalysed by methylglutamate dehydrogenase subunit A: TQ29_13465; methylglutamate dehydrogenase subunit B: TQ29_13460; methylglutamate dehydrogenase subunit C: TQ29_13455; methylglutamate dehydrogenase subunit D: TQ29_13450.
- Molybdoenzyme molybdenum cofactor <=> Guanylyl molybdenum cofactor. Molybdoenzyme molybdenum cofactor + GTP <=> Guanylyl molybdenum cofactor + Diphosphate (R11581, EC 2.7.7.77). Catalysed by molybdenum cofactor guanylyltransferase: TQ29_15275.
- 5-Oxoproline <=> L-Glutamate. ATP + 5-Oxoproline + 2 H2O <=> ADP + Orthophosphate + L-Glutamate (R00251, EC 3.5.2.9). Catalysed by 5-oxoprolinase (ATP-hydrolysing): TQ29_13645.
- Propanoate <=> Propanoyl-CoA. ATP + Propanoate + CoA <=> ADP + Orthophosphate + Propanoyl-CoA (R00920, EC 6.2.1.13). Catalysed by acetate---CoA ligase (ADP-forming): TQ29_18865.
- Propanoate <=> Propanoyl-CoA. ATP + Propanoate + CoA <=> AMP + Diphosphate + Propanoyl-CoA (R00925, EC 6.2.1.1, 6.2.1.17). Catalysed by acetyl-CoA synthetase: TQ29_13040; propionyl-CoA synthetase: prpE (TQ29_04310).
- Propanoate <=> Propanoyl phosphate. ATP + Propanoate <=> ADP + Propanoyl phosphate (R01353, EC 2.7.2.1). Catalysed by acetate kinase: TQ29_04455.
- D-Tagatose 6-phosphate <=> D-Tagatose 1,6-bisphosphate. D-Tagatose 6-phosphate + ATP <=> D-Tagatose 1,6-bisphosphate + ADP (R03236, EC 2.7.1.11). Catalysed by 6-phosphofructokinase 2: TQ29_10050.
- D-Tagatose 6-phosphate <=> D-Tagatose 1,6-bisphosphate. CTP + D-Tagatose 6-phosphate <=> CDP + D-Tagatose 1,6-bisphosphate (R03237, EC 2.7.1.11). Catalysed by 6-phosphofructokinase 2: TQ29_10050.
- D-Tagatose 6-phosphate <=> D-Tagatose 1,6-bisphosphate. UTP + D-Tagatose 6-phosphate <=> UDP + D-Tagatose 1,6-bisphosphate (R03238, EC 2.7.1.11). Catalysed by 6-phosphofructokinase 2: TQ29_10050.
- D-Tagatose 6-phosphate <=> D-Tagatose 1,6-bisphosphate. ITP + D-Tagatose 6-phosphate <=> IDP + D-Tagatose 1,6-bisphosphate (R03239, EC 2.7.1.11). Catalysed by 6-phosphofructokinase 2: TQ29_10050.
- myo-Inositol 4-phosphate <=> myo-Inositol. myo-Inositol 4-phosphate + H2O <=> myo-Inositol + Orthophosphate (R01186, EC 3.1.3.25). Catalysed by myo-inositol-1(or 4)-monophosphatase: TQ29_04075, TQ29_17030.
- N-Carbamoylputrescine <=> Putrescine. N-Carbamoylputrescine + H2O <=> Putrescine + CO2 + Ammonia (R01152, EC 3.5.1.53). Catalysed by N-carbamoylputrescine amidase: TQ29_10360.
- 4-Aminobutyraldehyde <=> 4-Aminobutanoate. 4-Aminobutyraldehyde + NADP+ + H2O <=> 4-Aminobutanoate + NADPH + H+ (R01986, EC 1.2.1.3). Catalysed by aldehyde dehydrogenase (NAD+): TQ29_05675, TQ29_11680, TQ29_11935, TQ29_14555, TQ29_16845.
- 4-Aminobutyraldehyde <=> 4-Aminobutanoate. 4-Aminobutyraldehyde + NAD+ + H2O <=> 4-Aminobutanoate + NADH + H+ (R02549, EC 1.2.1.3). Catalysed by aldehyde dehydrogenase (NAD+): TQ29_05675, TQ29_11680, TQ29_11935, TQ29_14555, TQ29_16845.
- Putrescine <=> 4-Aminobutyraldehyde. Putrescine + Pyruvate <=> 4-Aminobutyraldehyde + L-Alanine (R08714, EC 2.6.1.113). Catalysed by putrescine---pyruvate transaminase: TQ29_11685, TQ29_11940.
- 3,4-Dihydroxymandelaldehyde <=> 3,4-Dihydroxyphenylethyleneglycol. 3,4-Dihydroxyphenylethyleneglycol + NAD+ <=> 3,4-Dihydroxymandelaldehyde + NADH + H+ (R04880, EC 1.1.1.1). Catalysed by S-(hydroxymethyl)glutathione dehydrogenase / alcohol dehydrogenase: TQ29_04545; alcohol dehydrogenase, propanol-preferring: TQ29_18910.
- Creatinine <=> Creatine. Creatinine + H2O <=> Creatine (R01884, EC 3.5.2.10). Catalysed by creatinine amidohydrolase: TQ29_04165.
- Creatinine <=> N-Methylhydantoin. Creatinine + H2O <=> N-Methylhydantoin + Ammonia (R02922, EC 3.5.4.21). Catalysed by cytosine/creatinine deaminase: TQ29_04140, TQ29_09695, TQ29_11480.
- 3'-Phosphoadenylyl sulfate <=> Adenylyl sulfate. 3'-Phosphoadenylyl sulfate + H2O <=> Adenylyl sulfate + Orthophosphate (R00508, EC 3.1.3.7). Catalysed by 3'(2'), 5'-bisphosphate nucleotidase: TQ29_00455.
- UDP-L-arabinose <=> UDP-L-arabinofuranose (R09009, EC 5.4.99.9). Catalysed by UDP-galactopyranose mutase: TQ29_17395.
- sn-Glycerol 3-phosphate <=> Glycerone phosphate. sn-Glycerol 3-phosphate + NAD+ <=> Glycerone phosphate + NADH + H+ (R00842, EC 1.1.1.94). Catalysed by glycerol-3-phosphate dehydrogenase (NAD(P)+): TQ29_00030, TQ29_03625.
- sn-Glycerol 3-phosphate <=> Glycerone phosphate. sn-Glycerol 3-phosphate + NADP+ <=> Glycerone phosphate + NADPH + H+ (R00844, EC 1.1.1.94). Catalysed by glycerol-3-phosphate dehydrogenase (NAD(P)+): TQ29_00030, TQ29_03625.
- sn-Glycerol 3-phosphate <=> Glycerol. ATP + Glycerol <=> ADP + sn-Glycerol 3-phosphate (R00847, EC 2.7.1.30). Catalysed by glycerol kinase: TQ29_09865.
- sn-Glycerol 3-phosphate <=> Glycerone phosphate. sn-Glycerol 3-phosphate + FAD <=> Glycerone phosphate + FADH2 (R00848, EC 1.1.5.3). Catalysed by glycerol-3-phosphate dehydrogenase: TQ29_04990, TQ29_09855.
- sn-Glycerol 3-phosphate <=> 1-Acyl-sn-glycerol 3-phosphate. Acyl phosphate + sn-Glycerol 3-phosphate <=> 1-Acyl-sn-glycerol 3-phosphate + Orthophosphate (R12241, EC 2.3.1.275). Catalysed by acyl phosphate:glycerol-3-phosphate acyltransferase: TQ29_15365.
- Ethanolamine <=> Acetaldehyde. Ethanolamine <=> Acetaldehyde + Ammonia (R00749, EC 4.3.1.7). Catalysed by ethanolamine ammonia-lyase large subunit: TQ29_03500; ethanolamine ammonia-lyase small subunit: TQ29_03495.
- CDP-diacylglycerol <=> Phosphatidylglycerophosphate. CDP-diacylglycerol + sn-Glycerol 3-phosphate <=> CMP + Phosphatidylglycerophosphate (R01801, EC 2.7.8.5). Catalysed by CDP-diacylglycerol---glycerol-3-phosphate 3-phosphatidyltransferase: TQ29_15425.
- Phosphatidylglycerophosphate <=> Phosphatidylglycerol. Phosphatidylglycerophosphate + H2O <=> Phosphatidylglycerol + Orthophosphate (R02029, EC 3.1.3.27). Catalysed by phosphatidylglycerophosphatase A: TQ29_09025.
- D-Glucose 6-phosphate <=> D-Glucose. ATP + D-Glucose <=> ADP + D-Glucose 6-phosphate (R00299, EC 2.7.1.2). Catalysed by glucokinase: TQ29_07615.
- D-Glucose 6-phosphate <=> D-Fructose 6-phosphate (R00771, EC 5.3.1.9). Catalysed by glucose-6-phosphate isomerase: TQ29_07805.
- D-Ornithine <=> 5-Amino-2-oxopentanoic acid. D-Ornithine + 2-Oxo acid <=> 5-Amino-2-oxopentanoic acid + D-Amino acid (R02459, EC 2.6.1.21). Catalysed by D-alanine transaminase: TQ29_15140.
- Glutathione <=> Cys-Gly. Glutathione + H2O <=> Cys-Gly + L-Glutamate (R00494, EC 3.4.19.13). Catalysed by gamma-glutamyltranspeptidase / glutathione hydrolase: TQ29_15925, TQ29_16870.
- Cys-Gly <=> Glycine + L-Cysteine. Cys-Gly + H2O <=> L-Cysteine + Glycine (R00899, EC 3.4.11.1, 3.4.11.2). Catalysed by leucyl aminopeptidase: TQ29_01345, TQ29_07550; aminopeptidase N: TQ29_06170.
- Glutathione <=> (5-L-Glutamyl)-L-amino acid. Glutathione + L-Amino acid <=> Cys-Gly + (5-L-Glutamyl)-L-amino acid (R01262, EC 2.3.2.2). Catalysed by gamma-glutamyltranspeptidase / glutathione hydrolase: TQ29_15925, TQ29_16870.
- Glutathione <=> R-S-Glutathione. RX + Glutathione <=> Halide + R-S-Glutathione (R03522, EC 2.5.1.18). Catalysed by glutathione S-transferase: TQ29_00645, TQ29_02635, TQ29_04380, TQ29_17205, TQ29_19085.
- R-S-Glutathione <=> R-S-Cysteinylglycine. R-S-Glutathione + H2O <=> R-S-Cysteinylglycine + L-Glutamate (R03916, EC 2.3.2.2). Catalysed by gamma-glutamyltranspeptidase / glutathione hydrolase: TQ29_15925, TQ29_16870.
- R-S-Cysteinylglycine <=> S-Substituted L-cysteine. R-S-Cysteinylglycine + H2O <=> S-Substituted L-cysteine + Glycine (R04951, EC 3.4.11.1, 3.4.11.2). Catalysed by leucyl aminopeptidase: TQ29_01345, TQ29_07550; aminopeptidase N: TQ29_06170.
- Glutathione disulfide <=> Glutathione. 2 Glutathione + NADP+ <=> Glutathione disulfide + NADPH + H+ (R00115, EC 1.8.1.7). Catalysed by glutathione reductase (NADPH): TQ29_12010.
- Glutathione <=> 5-Oxoproline + Cys-Gly. Glutathione <=> Cys-Gly + 5-Oxoproline (R11861, EC 4.3.2.7). Catalysed by glutathione-specific gamma-glutamylcyclotransferase: TQ29_02990.
- Glutathione disulfide <=> Glutathione. Hydrogen peroxide + 2 Glutathione <=> Glutathione disulfide + 2 H2O (R00274, EC 1.11.1.9). Catalysed by glutathione peroxidase: TQ29_05570.
- Glutathione disulfide <=> Glutathione. 2 Glutathione + ROOH <=> Glutathione disulfide + H2O + ROH (R12578, EC 1.11.1.27). Catalysed by glutaredoxin/glutathione-dependent peroxiredoxin: TQ29_01485.
- L-Fucose <=> L-Fucono-1,5-lactone. L-Fucose + NAD+ <=> L-Fucono-1,5-lactone + NADH + H+ (R08926, EC 1.1.1.122). Catalysed by D-threo-aldose 1-dehydrogenase: TQ29_11650.
- Nitroalkane <=> Nitrite. Ethylnitronate + Oxygen + Reduced FMN <=> Acetaldehyde + Nitrite + FMN + H2O (R00025, EC 1.13.12.16). Catalysed by nitronate monooxygenase: TQ29_04495, TQ29_16185.
- Peptide <=> L-Proline. Peptide + H2O <=> L-Proline + Peptide (R00135, EC 3.4.11.5). Catalysed by proline iminopeptidase: TQ29_00375.
- 4-Hydroxy-2-oxoglutarate <=> Glyoxylate. 4-Hydroxy-2-oxoglutarate <=> Pyruvate + Glyoxylate (R00470, EC 4.1.3.42). Catalysed by 2-dehydro-3-deoxyphosphogluconate aldolase / (4S)-4-hydroxy-2-oxoglutarate aldolase: TQ29_10435.
- L-Asparagine <=> L-Aspartate. L-Asparagine + H2O <=> L-Aspartate + Ammonia (R00485, EC 3.5.1.1). Catalysed by L-asparaginase: TQ29_11715.
- Formamide <=> Ammonia. Formamide + H2O <=> Formate + Ammonia (R00524, EC 3.5.1.49). Catalysed by formamidase: amiF (TQ29_04955), TQ29_08370.

Name of this pathway: Metabolic pathways - Actibacterium sp. EMB200-NS6
KEGG pathway con01100
